Pathway: Biosynthesis of secondary metabolites - Peribacillus asahii (part 2 of 3)
KEGG pathway pasa01110
Organism: Peribacillus asahii (Prokaryotes > Bacteria > Bacilli > Peribacillus)
Projected from a reference pathway through KEGG orthologs, so not all of it need apply to this organism.

C10-C20 isoprenoid biosynthesis, bacteria (module M00364, complete in this genome)
3. trans,trans-Farnesyl diphosphate + Isopentenyl diphosphate <=> Geranylgeranyl diphosphate. trans,trans-Farnesyl diphosphate + Isopentenyl diphosphate <=> Diphosphate + Geranylgeranyl diphosphate (R02061, EC 2.5.1.29). Catalysed by geranylgeranyl diphosphate synthase, type II: BAOM_3660.

Cysteine biosynthesis, serine => cysteine (module M00021, complete in this genome)
1. L-Serine <=> O-Acetyl-L-serine. L-Serine + Acetyl-CoA <=> O-Acetyl-L-serine + CoA (R00586, EC 2.3.1.30). Catalysed by serine O-acetyltransferase: cysE (BAOM_0114).
2. O-Acetyl-L-serine + Hydrogen sulfide <=> L-Cysteine. O-Acetyl-L-serine + Hydrogen sulfide <=> L-Cysteine + Acetate (R00897, EC 2.5.1.47). Catalysed by cysteine synthase: cysK (BAOM_0079), cysK (BAOM_0991).

Heme biosynthesis, plants and bacteria, glutamate => heme (module M00121, partly present)
1. L-Glutamate <=> L-Glutamyl-tRNA(Glu). Reaction R05578. No gene is listed for this step.
2. L-Glutamyl-tRNA(Glu) <=> (S)-4-Amino-5-oxopentanoate. Reaction R04109 (hemA), as in step 1 of module M00846.
3. (S)-4-Amino-5-oxopentanoate <=> 5-Aminolevulinate. Reaction R02272 (hemL), as in step 2 of module M00846.
4. 5-Aminolevulinate <=> Porphobilinogen. Reaction R00036 (hemB), as in step 3 of module M00846.
5. Porphobilinogen <=> Hydroxymethylbilane. Reaction R00084 (hemC), as in step 4 of module M00846.
6. Hydroxymethylbilane <=> Uroporphyrinogen III. Reaction R03165 (hemD, BAOM_3998), as in step 5 of module M00846.
7. Uroporphyrinogen III <=> Coproporphyrinogen III. Uroporphyrinogen III <=> Coproporphyrinogen III + 4 CO2 (R03197, EC 4.1.1.37). Catalysed by uroporphyrinogen decarboxylase: hemE (BAOM_1010).
8. Coproporphyrinogen III <=> Protoporphyrinogen IX. Coproporphyrinogen III + 2 S-Adenosyl-L-methionine <=> Protoporphyrinogen IX + 2 CO2 + 2 L-Methionine + 2 5'-Deoxyadenosine (R06895, EC 1.3.98.3). Catalysed by oxygen-independent coproporphyrinogen III oxidase: hemN (BAOM_0975), hemN (BAOM_3844).
9. Protoporphyrinogen IX <=> Protoporphyrin. Protoporphyrinogen IX + 3 Oxygen <=> Protoporphyrin + 3 Hydrogen peroxide (R03222, EC 1.3.3.4). Catalysed by protoporphyrinogen/coproporphyrinogen III oxidase: BAOM_0309.
10. Protoporphyrin <=> Heme. Protoporphyrin + Fe2+ <=> Heme + 2 H+ (R00310, EC 4.98.1.1). Catalysed by protoporphyrin/coproporphyrin ferrochelatase: hemH (BAOM_1011).

Ornithine-ammonia cycle (module M00978, partly present)
1. Ammonia <=> L-Glutamine. ATP + L-Glutamate + Ammonia <=> ADP + Orthophosphate + L-Glutamine (R00253, EC 6.3.1.2). Catalysed by glutamine synthetase: glnA (BAOM_1873), glnA (BAOM_2625).
2. L-Glutamine <=> Carbamoyl phosphate. 2 ATP + L-Glutamine + HCO3- + H2O <=> 2 ADP + Orthophosphate + L-Glutamate + Carbamoyl phosphate (R00575, EC 6.3.5.5). Catalysed by carbamoyl-phosphate synthase large subunit: carB (BAOM_1070), carB (BAOM_1588); carbamoyl-phosphate synthase small subunit: carA (BAOM_1069), carA (BAOM_1587).
3. Carbamoyl phosphate <=> L-Citrulline. Carbamoyl phosphate + L-Ornithine <=> Orthophosphate + L-Citrulline (R01398, EC 2.1.3.3). Catalysed by ornithine carbamoyltransferase: BAOM_1071.
4. L-Citrulline <=> N-(L-Arginino)succinate. ATP + L-Citrulline + L-Aspartate <=> AMP + Diphosphate + N-(L-Arginino)succinate (R01954, EC 6.3.4.5). Catalysed by argininosuccinate synthase: BAOM_4108.
5. N-(L-Arginino)succinate <=> L-Arginine. N-(L-Arginino)succinate <=> Fumarate + L-Arginine (R01086, EC 4.3.2.1). Catalysed by argininosuccinate lyase: argH (BAOM_4107).
6. L-Arginine <=> CO2 + Ammonia. Reaction R13308. No gene is listed for this step.

Phenylalanine biosynthesis, chorismate => phenylpyruvate => phenylalanine (module M00024, partly present)
1. Chorismate <=> Prephenate (R01715, EC 5.4.99.5). Catalysed by chorismate mutase: aroH (BAOM_3526); chorismate mutase: BAOM_3953; 3-deoxy-7-phosphoheptulonate synthase / chorismate mutase: aroG.
2. Prephenate <=> Phenylpyruvate. Prephenate <=> Phenylpyruvate + H2O + CO2 (R01373, EC 4.2.1.51). Catalysed by prephenate dehydratase: pheA2 (BAOM_3952).
3. Phenylpyruvate <=> L-Phenylalanine. L-Phenylalanine + 2-Oxoglutarate <=> Phenylpyruvate + L-Glutamate (R00694, EC 2.6.1.1, 2.6.1.9). Catalysed by aspartate aminotransferase: aspB (BAOM_3498); histidinol-phosphate aminotransferase: hisC.

Trehalose biosynthesis, D-glucose-1P => trehalose (module M00565, partly present)
1. D-Glucose 1-phosphate <=> ADP-glucose. ATP + D-Glucose 1-phosphate <=> Diphosphate + ADP-glucose (R00948, EC 2.7.7.27). Catalysed by glucose-1-phosphate adenylyltransferase: glgC (BAOM_2556), glgC (BAOM_2557).
2. ADP-glucose <=> Amylose. ADP-glucose + Amylose <=> ADP + Amylose (R02421, EC 2.4.1.21). Catalysed by starch synthase: BAOM_2555.
3. Amylose <=> Starch (R02110, EC 2.4.1.18). Catalysed by 1,4-alpha-glucan branching enzyme: glgB (BAOM_2558).
4. Starch <=> Maltodextrin. Reaction R11261. No gene is listed for this step.
5. Maltodextrin <=> 1-alpha-D-[(1->4)-alpha-D-Glucosyl](n-1)-alpha-D-glucopyranoside. Reaction R01824. No gene is listed for this step.
6. 1-alpha-D-[(1->4)-alpha-D-Glucosyl](n-1)-alpha-D-glucopyranoside <=> alpha,alpha-Trehalose. Reaction R11256. No gene is listed for this step.

Further reactions
trans,trans-Farnesyl diphosphate <=> Presqualene diphosphate. 2 trans,trans-Farnesyl diphosphate <=> Diphosphate + Presqualene diphosphate (R00702, EC 2.5.1.21). Catalysed by farnesyl-diphosphate farnesyltransferase: BAOM_3627.
Presqualene diphosphate <=> Squalene. Presqualene diphosphate + NADPH + H+ <=> Diphosphate + Squalene + NADP+ (R02872, EC 2.5.1.21). Catalysed by farnesyl-diphosphate farnesyltransferase: BAOM_3627.
3-Oxo-OPC8-CoA <=> OPC6-CoA. OPC6-CoA + Acetyl-CoA <=> CoA + 3-Oxo-OPC8-CoA (R07891, EC 2.3.1.16). Catalysed by acetyl-CoA acyltransferase: BAOM_2062, BAOM_4517.
3-Oxo-OPC6-CoA <=> OPC4-CoA. OPC4-CoA + Acetyl-CoA <=> CoA + 3-Oxo-OPC6-CoA (R07895, EC 2.3.1.16). Catalysed by acetyl-CoA acyltransferase: BAOM_2062, BAOM_4517.
3-Oxo-OPC4-CoA <=> (+)-7-Isojasmonic acid CoA. (+)-7-Isojasmonic acid CoA + Acetyl-CoA <=> CoA + 3-Oxo-OPC4-CoA (R07899, EC 2.3.1.16). Catalysed by acetyl-CoA acyltransferase: BAOM_2062, BAOM_4517.
Acetyl-CoA <=> Acetoacetyl-CoA. 2 Acetyl-CoA <=> CoA + Acetoacetyl-CoA (R00238, EC 2.3.1.16, 2.3.1.9). Catalysed by acetyl-CoA C-acetyltransferase: BAOM_0261, BAOM_1351, BAOM_1763, BAOM_1844, BAOM_2181, BAOM_2189, BAOM_2856, BAOM_4770, BAOM_4901; acetyl-CoA acyltransferase: BAOM_2062, BAOM_4517.
Acetoacetyl-CoA + Acetyl-CoA <=> (S)-3-Hydroxy-3-methylglutaryl-CoA. (S)-3-Hydroxy-3-methylglutaryl-CoA + CoA <=> Acetyl-CoA + H2O + Acetoacetyl-CoA (R01978, EC 2.3.3.10). Catalysed by hydroxymethylglutaryl-CoA synthase: BAOM_2188.
2-Phosphoglycolate <=> Glycolate. 2-Phosphoglycolate + H2O <=> Glycolate + Orthophosphate (R01334, EC 3.1.3.18). Catalysed by phosphoglycolate phosphatase: BAOM_0986, BAOM_3710.
Glycolate + Oxygen <=> Glyoxylate + Hydrogen peroxide (R00475, EC 1.1.3.15). Catalysed by glycolate dehydrogenase FAD-linked subunit: glcD (BAOM_1343); glycolate dehydrogenase iron-sulfur subunit: glcF (BAOM_1344).
Hydrogen peroxide <=> Oxygen. 2 Hydrogen peroxide <=> Oxygen + 2 H2O (R00009, EC 1.11.1.6). Catalysed by catalase: katE (BAOM_3343), katE (BAOM_4421).
Glycine <=> L-Serine. 5,10-Methylenetetrahydrofolate + Glycine + H2O <=> Tetrahydrofolate + L-Serine (R00945, EC 2.1.2.1). Catalysed by glycine hydroxymethyltransferase: glyA (BAOM_4873).
Hydroxypyruvate <=> D-Glycerate. D-Glycerate + NAD+ <=> Hydroxypyruvate + NADH + H+ (R01388, EC 1.1.1.26). Catalysed by glyoxylate reductase: gyaR (BAOM_1124).
D-Glycerate <=> 3-Phospho-D-glycerate. ATP + D-Glycerate <=> ADP + 3-Phospho-D-glycerate (R01514, EC 2.7.1.31). Catalysed by D-glycerate 3-kinase: BAOM_p038.
Glycine <=> Ammonia. Glycine + Tetrahydrofolate + NAD+ <=> 5,10-Methylenetetrahydrofolate + Ammonia + CO2 + NADH + H+ (R01221, EC 1.4.1.27). Catalysed by glycine cleavage system P protein (glycine dehydrogenase) subunit 1: gcvPA (BAOM_3752); glycine cleavage system P protein (glycine dehydrogenase) subunit 2: gcvPB (BAOM_3751); dihydrolipoyl dehydrogenase: BAOM_0539, BAOM_1496, BAOM_3647; glycine cleavage system T protein (aminomethyltransferase): gcvT (BAOM_3753); glycine cleavage system H protein: gcvH (BAOM_4514).
2-Methoxy-6-all-trans-polyprenyl-1,4-benzoquinol <=> 5-Methoxy-2-methyl-3-(all-trans-polyprenyl)benzene-1,4-diol. S-Adenosyl-L-methionine + 2-Methoxy-6-all-trans-polyprenyl-1,4-benzoquinol <=> S-Adenosyl-L-homocysteine + 5-Methoxy-2-methyl-3-(all-trans-polyprenyl)benzene-1,4-diol (R09737, EC 2.1.1.201). Catalysed by demethylmenaquinone methyltransferase / 2-methoxy-6-polyprenyl-1,4-benzoquinol methylase: ubiE.
Anthraniloyl-CoA <=> 2-Methylquinolin-4-ol. Anthraniloyl-CoA + 2 Malonyl-CoA <=> 2-Methylquinolin-4-ol + 3 CO2 + 3 CoA (R12049, EC 2.3.1.-). Catalysed by acyl carrier protein: acpP (BAOM_1621).
Indoleglycerol phosphate <=> Indole. Indoleglycerol phosphate <=> Indole + D-Glyceraldehyde 3-phosphate (R02340, EC 4.2.1.20). Catalysed by tryptophan synthase alpha chain: trpA; tryptophan synthase beta chain: trpB.
L-Methionine <=> S-Adenosyl-L-methionine. Orthophosphate + Diphosphate + S-Adenosyl-L-methionine <=> ATP + L-Methionine + H2O (R00177, EC 2.5.1.6). Catalysed by S-adenosylmethionine synthetase: metK (BAOM_4201).
Fe-coproporphyrin III <=> Heme. Fe-coproporphyrin III + 2 Hydrogen peroxide <=> Heme + 2 CO2 + 4 H2O (R11522, EC 1.3.98.5). Catalysed by hydrogen peroxide-dependent heme synthase: cld (BAOM_4922).
L-Arogenate <=> L-Phenylalanine. L-Arogenate <=> L-Phenylalanine + H2O + CO2 (R00691, EC 4.2.1.51). Catalysed by prephenate dehydratase: pheA2.
Cadaverine => N-Hydroxycadaverine. Cadaverine + FADH2 + Oxygen <=> N-Hydroxycadaverine + FAD + H2O (R13598, EC 1.14.13.-). Catalysed by putrescine/cadaverine/1,3-diaminopropane N-hydroxylase: iucD (BAOM_2463).
trans,trans-Farnesyl diphosphate <=> di-trans,poly-cis-Undecaprenyl diphosphate. trans,trans-Farnesyl diphosphate + 8 Isopentenyl diphosphate <=> di-trans,poly-cis-Undecaprenyl diphosphate + 8 Diphosphate (R06447, EC 2.5.1.31). Catalysed by undecaprenyl diphosphate synthase: uppS (BAOM_1694).
trans,trans-Farnesyl diphosphate <=> all-trans-Heptaprenyl diphosphate. trans,trans-Farnesyl diphosphate + 4 Isopentenyl diphosphate <=> all-trans-Heptaprenyl diphosphate + 4 Diphosphate (R09247, EC 2.5.1.30). Catalysed by heptaprenyl diphosphate synthase component 1: hepST (BAOM_3533); heptaprenyl diphosphate synthase component 2: hepST (BAOM_3531).
Acyl-carrier protein + Malonyl-CoA <=> Malonyl-[acyl-carrier protein]. Malonyl-CoA + Acyl-carrier protein <=> CoA + Malonyl-[acyl-carrier protein] (R01626, EC 2.3.1.39). Catalysed by [acyl-carrier-protein] S-malonyltransferase: fabD (BAOM_1619).
Acetyl-CoA <=> Malonyl-CoA. ATP + Acetyl-CoA + HCO3- <=> ADP + Orthophosphate + Malonyl-CoA (R00742, EC 6.4.1.2). Catalysed by acetyl-CoA carboxylase, biotin carboxylase subunit: accC (BAOM_1928), accC (BAOM_3666); acetyl-CoA carboxylase carboxyl transferase subunit alpha: accA (BAOM_4093); acetyl-CoA carboxylase carboxyl transferase subunit beta: accD (BAOM_4094); acetyl-CoA carboxylase biotin carboxyl carrier protein: accB (BAOM_1929), accB (BAOM_3667).
Acetaldehyde <=> Acetate. Acetaldehyde + NAD+ + H2O <=> Acetate + NADH + H+ (R00710, EC 1.2.1.3). Catalysed by aldehyde dehydrogenase (NAD+): BAOM_0421, BAOM_1412.
Acetate <=> Acetyl-CoA. ATP + Acetate + CoA <=> AMP + Diphosphate + Acetyl-CoA (R00235, EC 6.2.1.1). Catalysed by acetyl-CoA synthetase: BAOM_4119, BAOM_4132.
Propanoyl-CoA + Acetyl-CoA <=> 2-Methylacetoacetyl-CoA. Propanoyl-CoA + Acetyl-CoA <=> CoA + 2-Methylacetoacetyl-CoA (R00927, EC 2.3.1.16). Catalysed by acetyl-CoA acyltransferase: BAOM_2062, BAOM_4517.
Malonyl-CoA <=> Dodecanoyl-[acyl-carrier protein]. Malonyl-CoA + Acetyl-CoA <=> Dodecanoyl-[acyl-carrier protein] (R11671). Catalysed by 3-oxoacyl-[acyl-carrier protein] reductase: fabG (BAOM_0809), fabG (BAOM_1298), fabG (BAOM_1462), fabG (BAOM_1620), fabG (BAOM_1730), fabG (BAOM_1758), fabG (BAOM_2198), fabG (BAOM_3433); enoyl-[acyl-carrier protein] reductase I: fabI (BAOM_1173); [acyl-carrier-protein] S-malonyltransferase: fabD.
L-Phenylalanine <=> Phenylpyruvate. L-Phenylalanine + H2O + NAD+ <=> Phenylpyruvate + Ammonia + NADH + H+ (R00688, EC 1.4.1.20). Catalysed by phenylalanine dehydrogenase: pdh (BAOM_4375).
L-Aspartate <=> Oxaloacetate. L-Aspartate + 2-Oxoglutarate <=> Oxaloacetate + L-Glutamate (R00355, EC 2.6.1.1). Catalysed by aspartate aminotransferase: aspB.
Oxaloacetate <=> Phosphoenolpyruvate. ATP + Oxaloacetate <=> ADP + Phosphoenolpyruvate + CO2 (R00341, EC 4.1.1.49). Catalysed by phosphoenolpyruvate carboxykinase (ATP): BAOM_4202.
sn-Glycerol 1-phosphate <=> Heptaprenylglyceryl phosphate. sn-Glycerol 1-phosphate + all-trans-Heptaprenyl diphosphate <=> Heptaprenylglyceryl phosphate + Diphosphate (R12699, EC 2.5.1.-). Catalysed by heptaprenylglyceryl phosphate synthase: pcrB (BAOM_0451).
Heptaprenylglycerol <=> Diacetylheptaprenylglycerol. Heptaprenylglycerol + 2 Acetyl-CoA <=> Diacetylheptaprenylglycerol + 2 CoA (R12701, EC 2.3.1.-). Catalysed by heptaprenylglycerol acetyltransferase: BAOM_4636.
Pyruvate <=> Phosphoenolpyruvate. ATP + Pyruvate <=> ADP + Phosphoenolpyruvate (R00200, EC 2.7.1.40). Catalysed by pyruvate kinase: BAOM_4091.
Pyruvate <=> Acetyl-CoA. Pyruvate + CoA + NAD+ <=> Acetyl-CoA + CO2 + NADH + H+ (R00209, EC 1.2.1.104). Catalysed by pyruvate dehydrogenase E1 component subunit alpha: BAOM_1493; pyruvate dehydrogenase E1 component subunit beta: BAOM_1494; dihydrolipoyl dehydrogenase: BAOM_0539, BAOM_1496, BAOM_3647; pyruvate dehydrogenase E2 component (dihydrolipoyllysine-residue acetyltransferase): BAOM_0538, BAOM_1495.
Pyruvate <=> Acetyl-CoA. 2 Reduced ferredoxin + Acetyl-CoA + CO2 + 2 H+ <=> 2 Oxidized ferredoxin + Pyruvate + CoA (R01196, EC 1.2.7.11). Catalysed by 2-oxoglutarate/2-oxoacid ferredoxin oxidoreductase subunit alpha: korA (BAOM_1743); 2-oxoglutarate/2-oxoacid ferredoxin oxidoreductase subunit beta: korB (BAOM_1744).
Dopamine <=> 3,4-Dihydroxyphenylacetaldehyde. Dopamine + H2O + Oxygen <=> 3,4-Dihydroxyphenylacetaldehyde + Ammonia + Hydrogen peroxide (R04300, EC 1.4.3.21, 1.4.3.4). Catalysed by monoamine oxidase: BAOM_2676; primary-amine oxidase: BAOM_1950.
L-Tyrosine <=> 3-(4-Hydroxyphenyl)pyruvate. L-Tyrosine + 2-Oxoglutarate <=> 3-(4-Hydroxyphenyl)pyruvate + L-Glutamate (R00734, EC 2.6.1.1, 2.6.1.9). Catalysed by aspartate aminotransferase: aspB; histidinol-phosphate aminotransferase: hisC.
L-Tyrosine <=> 3-(4-Hydroxyphenyl)pyruvate. L-Tyrosine + H2O + NAD+ <=> 3-(4-Hydroxyphenyl)pyruvate + Ammonia + NADH + H+ (R09830, EC 1.4.1.20). Catalysed by phenylalanine dehydrogenase: pdh.
Dimethylallyl diphosphate <=> tRNA containing 6-isopentenyladenosine. Dimethylallyl diphosphate + tRNA adenine <=> Diphosphate + tRNA containing 6-isopentenyladenosine (R01122, EC 2.5.1.75). Catalysed by tRNA dimethylallyltransferase: miaA (BAOM_1866).
Dimethylallyl diphosphate <=> 1-Hydroxy-2-methyl-2-butenyl 4-diphosphate. Dimethylallyl diphosphate + 2 Oxidized ferredoxin + H2O <=> 1-Hydroxy-2-methyl-2-butenyl 4-diphosphate + 2 Reduced ferredoxin + 2 H+ (R08210, EC 1.17.7.4). Catalysed by 4-hydroxy-3-methylbut-2-en-1-yl diphosphate reductase: BAOM_3806.
Diacetyl <=> (S)-Acetoin. Diacetyl + NADH + H+ <=> (S)-Acetoin + NAD+ (R09078, EC 1.1.1.304). Catalysed by meso-butanediol dehydrogenase / (S,S)-butanediol dehydrogenase / diacetyl reductase: BAOM_0540.
L-Valine <=> 3-Methyl-2-oxobutanoic acid. L-Valine + H2O + NAD+ <=> 3-Methyl-2-oxobutanoic acid + Ammonia + NADH + H+ (R01434, EC 1.4.1.9). Catalysed by leucine dehydrogenase: BAOM_3648.
L-Isoleucine <=> (S)-3-Methyl-2-oxopentanoic acid. L-Isoleucine + NAD+ + H2O <=> (S)-3-Methyl-2-oxopentanoic acid + Ammonia + NADH + H+ (R02196, EC 1.4.1.9). Catalysed by leucine dehydrogenase: BAOM_3648.
2-Oxoglutarate <=> Succinyl-CoA. 2 Reduced ferredoxin + Succinyl-CoA + CO2 + 2 H+ <=> 2 Oxidized ferredoxin + 2-Oxoglutarate + CoA (R01197, EC 1.2.7.11, 1.2.7.3). Catalysed by 2-oxoglutarate/2-oxoacid ferredoxin oxidoreductase subunit alpha: korA; 2-oxoglutarate/2-oxoacid ferredoxin oxidoreductase subunit beta: korB.
2-Oxoglutarate <=> Succinyl-CoA. 2-Oxoglutarate + CoA + NAD+ <=> Succinyl-CoA + CO2 + NADH + H+ (R08549, EC 1.2.1.105). Catalysed by 2-oxoglutarate dehydrogenase E1 component: BAOM_3189; dihydrolipoyl dehydrogenase: BAOM_0539, BAOM_1496, BAOM_3647; 2-oxoglutarate dehydrogenase E2 component (dihydrolipoamide succinyltransferase): BAOM_3188.
L-Glutamate <=> 2-Oxoglutarate. 2 L-Glutamate + NADP+ <=> L-Glutamine + 2-Oxoglutarate + NADPH + H+ (R00114, EC 1.4.1.13). Catalysed by glutamate synthase (NADPH) large chain: gltB (BAOM_0756), gltB (BAOM_1773); glutamate synthase (NADPH) small chain: gltD (BAOM_1774).
L-Glutamate <=> L-Glutamyl 5-phosphate. ATP + L-Glutamate <=> ADP + L-Glutamyl 5-phosphate (R00239, EC 2.7.2.11). Catalysed by glutamate 5-kinase: proB (BAOM_0707), proB (BAOM_3440).
L-Glutamate <=> N-Acetyl-L-glutamate. Acetyl-CoA + L-Glutamate <=> CoA + N-Acetyl-L-glutamate (R00259, EC 2.3.1.1). Catalysed by amino-acid N-acetyltransferase: argA (BAOM_0571); glutamate N-acetyltransferase / amino-acid N-acetyltransferase: argJ (BAOM_1066).
N-Acetyl-L-glutamate <=> N-Acetyl-L-glutamate 5-phosphate. ATP + N-Acetyl-L-glutamate <=> ADP + N-Acetyl-L-glutamate 5-phosphate (R02649, EC 2.7.2.8). Catalysed by acetylglutamate kinase: argB (BAOM_1067).
L-Glutamate + L-Aspartate 4-semialdehyde <=> 2-Oxoglutarate + L-2,4-Diaminobutanoate (R06977, EC 2.6.1.76). Catalysed by diaminobutyrate-2-oxoglutarate transaminase: BAOM_2467.
Links L-2,4-Diaminobutanoate and 1,3-Diaminopropane. L-2,4-Diaminobutanoate <=> 1,3-Diaminopropane + CO2 (R07650, EC 4.1.1.86). Catalysed by L-2,4-diaminobutyrate decarboxylase: ddc (BAOM_2466).
Uroporphyrinogen I <=> Coproporphyrinogen I. Uroporphyrinogen I <=> Coproporphyrinogen I + 4 CO2 (R04972, EC 4.1.1.37). Catalysed by uroporphyrinogen decarboxylase: hemE.
Coproporphyrinogen III <=> Coproporphyrin III. Coproporphyrinogen III + 3 Oxygen <=> Coproporphyrin III + 3 Hydrogen peroxide (R04178, EC 1.3.3.15). Catalysed by protoporphyrinogen/coproporphyrinogen III oxidase: BAOM_0309.
Heme <=> Heme O. Heme + H2O + trans,trans-Farnesyl diphosphate <=> Heme O + Diphosphate (R07411, EC 2.5.1.141). Catalysed by heme o synthase: cyoE (BAOM_1526).
Heme O <=> Heme A. Heme O + H2O + 2 Acceptor <=> Heme A + 2 Reduced acceptor (R07412, EC 1.17.99.9). Catalysed by heme a synthase: BAOM_1525.
Heme <=> 5-Oxo-delta-bilirubin. Heme + 5 Reduced acceptor + 4 Oxygen <=> 5-Oxo-delta-bilirubin + Fe2+ + Formaldehyde + 5 Acceptor + 4 H2O (R10468, EC 1.14.99.48). Catalysed by heme oxygenase (staphylobilin-producing): isdG (BAOM_5089).
3-Phospho-D-glycerate <=> 3-Phospho-D-glyceroyl phosphate. ATP + 3-Phospho-D-glycerate <=> ADP + 3-Phospho-D-glyceroyl phosphate (R01512, EC 2.7.2.3). Catalysed by phosphoglycerate kinase: BAOM_4584.
3-Phospho-D-glycerate <=> 3-Phosphonooxypyruvate. 3-Phospho-D-glycerate + NAD+ <=> 3-Phosphonooxypyruvate + NADH + H+ (R01513, EC 1.1.1.95). Catalysed by D-3-phosphoglycerate dehydrogenase / 2-oxoglutarate reductase: serA (BAOM_3567), serA (BAOM_4309).
L-Serine <=> Pyruvate. L-Serine <=> Pyruvate + Ammonia (R00220, EC 4.3.1.17, 4.3.1.19). Catalysed by L-serine dehydratase: BAOM_0790; threonine dehydratase: BAOM_3258, BAOM_3259, BAOM_3366.
L-Serine <=> O-Phospho-L-serine. O-Phospho-L-serine + H2O <=> L-Serine + Orthophosphate (R00582, EC 3.1.3.3). Catalysed by phosphoserine phosphatase: BAOM_0812.
O-Phospho-L-serine <=> 3-Phosphonooxypyruvate. O-Phospho-L-serine + 2-Oxoglutarate <=> 3-Phosphonooxypyruvate + L-Glutamate (R04173, EC 2.6.1.52). Catalysed by phosphoserine aminotransferase: serC (BAOM_1002).
L-Cystathionine <=> L-Cysteine. L-Cystathionine + H2O <=> L-Cysteine + Ammonia + 2-Oxobutanoate (R01001, EC 4.4.1.1). Catalysed by cystathionine gamma-lyase / homocysteine desulfhydrase: mccB (BAOM_3878).
L-Cystathionine <=> L-Homocysteine. L-Cystathionine + H2O <=> L-Homocysteine + Ammonia + Pyruvate (R01286, EC 4.4.1.13). Catalysed by cysteine-S-conjugate beta-lyase: metC (BAOM_0948); cysteine-S-conjugate beta-lyase: patB (BAOM_4446).
L-Homocysteine <=> L-Methionine. 5-Methyltetrahydrofolate + L-Homocysteine <=> Tetrahydrofolate + L-Methionine (R00946, EC 2.1.1.13). Catalysed by 5-methyltetrahydrofolate--homocysteine methyltransferase: metH (BAOM_3192); methionine synthase / methylenetetrahydrofolate reductase (NADH): mmuM (BAOM_3193).
2-(2'-Methylthio)ethylmalic acid <=> 3-(2'-Methylthio)ethylmalic acid (R08620, EC 4.2.1.170). Catalysed by 3-isopropylmalate/(R)-2-methylmalate dehydratase large subunit: leuC.
2-Oxo-5-methylthiopentanoic acid <=> Homomethionine. 2-Oxo-5-methylthiopentanoic acid + L-Amino acid <=> Homomethionine + 2-Oxo acid (R08622, EC 2.6.1.-). Catalysed by branched-chain amino acid aminotransferase: BAOM_2656.
D-Glycerate <=> 2-Phospho-D-glycerate. D-Glycerate + ATP <=> 2-Phospho-D-glycerate + ADP (R08572, EC 2.7.1.165). Catalysed by glycerate 2-kinase: glxK (BAOM_0507), BAOM_1828.
2-Phospho-D-glycerate <=> Phosphoenolpyruvate. 2-Phospho-D-glycerate <=> Phosphoenolpyruvate + H2O (R00658, EC 4.2.1.11). Catalysed by enolase 1/2/3: BAOM_4581.
2-Phospho-D-glycerate <=> 3-Phospho-D-glycerate (R01518, EC 5.4.2.12). Catalysed by 2,3-bisphosphoglycerate-independent phosphoglycerate mutase: gpmI (BAOM_4582).
Ammonia <=> L-Glutamine. L-Glutamine + H2O <=> L-Glutamate + Ammonia (R00256, EC 3.5.1.2, 6.3.5.5). Catalysed by glutaminase: glsA (BAOM_1751), glsA (BAOM_2511); carbamoyl-phosphate synthase large subunit: carB; carbamoyl-phosphate synthase small subunit: carA; phosphoribosylformylglycinamidine synthase subunit PurQ / glutaminase: purL (BAOM_0440).
L-Proline <=> (S)-1-Pyrroline-5-carboxylate. L-Proline + NAD+ <=> (S)-1-Pyrroline-5-carboxylate + NADH + H+ (R01248, EC 1.5.1.2). Catalysed by pyrroline-5-carboxylate reductase: BAOM_0708, BAOM_0829, BAOM_3618.
L-Proline <=> (S)-1-Pyrroline-5-carboxylate. L-Proline + NADP+ <=> (S)-1-Pyrroline-5-carboxylate + NADPH + H+ (R01251, EC 1.5.1.2). Catalysed by pyrroline-5-carboxylate reductase: BAOM_0708, BAOM_0829, BAOM_3618.
L-Proline <=> (S)-1-Pyrroline-5-carboxylate. L-Proline + Quinone <=> (S)-1-Pyrroline-5-carboxylate + Hydroquinone (R01253, EC 1.5.5.2). Catalysed by proline dehydrogenase: BAOM_4418.
ATP + Glycerol <=> ADP + sn-Glycerol 3-phosphate (R00847, EC 2.7.1.30). Catalysed by glycerol kinase: BAOM_1856.
Links D-Glyceraldehyde and D-Glycerate. D-Glyceraldehyde + NAD+ + H2O <=> D-Glycerate + NADH + H+ (R01752, EC 1.2.1.3). Catalysed by aldehyde dehydrogenase (NAD+): BAOM_0421, BAOM_1412.
CDP-diacylglycerol <=> Phosphatidylserine. CDP-diacylglycerol + L-Serine <=> CMP + Phosphatidylserine (R01800, EC 2.7.8.8). Catalysed by CDP-diacylglycerol---serine O-phosphatidyltransferase: BAOM_3868.
Phosphatidylserine <=> Phosphatidylethanolamine. Phosphatidylserine <=> Phosphatidylethanolamine + CO2 (R02055, EC 4.1.1.65). Catalysed by phosphatidylserine decarboxylase: psd (BAOM_3867).
Phosphatidate <=> CDP-diacylglycerol. CTP + Phosphatidate <=> Diphosphate + CDP-diacylglycerol (R01799, EC 2.7.7.41). Catalysed by phosphatidate cytidylyltransferase: BAOM_1695.
Phosphatidate <=> 1-Acyl-sn-glycerol 3-phosphate. Phosphatidate + CoA <=> 1-Acyl-sn-glycerol 3-phosphate + Acyl-CoA (R02241, EC 2.3.1.51). Catalysed by 1-acyl-sn-glycerol-3-phosphate acyltransferase: plsC (BAOM_3548).
1,2-Diacyl-sn-glycerol <=> Phosphatidate. ATP + 1,2-Diacyl-sn-glycerol <=> ADP + Phosphatidate (R02240, EC 2.7.1.107). Catalysed by diacylglycerol kinase (ATP): BAOM_0463.
ADP <=> ATP. ATP + NDP <=> ADP + Nucleoside triphosphate (R00331, EC 2.7.4.6). Catalysed by nucleoside-diphosphate kinase: BAOM_3530.
L-Ornithine <=> L-Glutamate 5-semialdehyde. L-Ornithine + 2-Oxoglutarate <=> L-Glutamate 5-semialdehyde + L-Glutamate (R00667, EC 2.6.1.13). Catalysed by ornithine--oxo-acid transaminase: BAOM_4437.
L-Glutamate 5-semialdehyde <=> L-Glutamyl 5-phosphate. L-Glutamate 5-semialdehyde + Orthophosphate + NADP+ <=> L-Glutamyl 5-phosphate + NADPH + H+ (R03313, EC 1.2.1.41). Catalysed by glutamate-5-semialdehyde dehydrogenase: proA (BAOM_3439).
N-Acetyl-L-glutamate 5-semialdehyde <=> N-Acetyl-L-glutamate 5-phosphate. N-Acetyl-L-glutamate 5-semialdehyde + Orthophosphate + NADP+ <=> N-Acetyl-L-glutamate 5-phosphate + NADPH + H+ (R03443, EC 1.2.1.38). Catalysed by N-acetyl-gamma-glutamyl-phosphate reductase: argC (BAOM_1065).
